LPL_RA3 (Devlin-Moyer/macaw): Alanine, aspartate and glutamate metabolism
Organism: Lactiplantibacillus plantarum WCFS1
10 reactions and 11 genes.

- L-Glutamine + D-Fructose 6-phosphate <-> L-Glutamate + D-Glucosamine 6-phosphate in the system. L-glutamine:D-fructose-6-phosphate isomerase (deaminating); (EC 2.6.1.16), encoded by lp_0822.
- L-Glutamate <-> CO2 + 4-Aminobutanoate in the system. L-glutamate 1-carboxy-lyase (4-aminobutanoate-forming) (EC 4.1.1.15), encoded by lp_3420.
- 2-Oxoglutarate + 4-Aminobutanoate <-> L-Glutamate + Succinate semialdehyde in the system. 4-aminobutanoate:2-oxoglutarate aminotransferase (EC 2.6.1.19), encoded by lp_1721.
- H2O + ATP + L-Aspartate + L-Glutamine <-> Diphosphate + AMP + L-Glutamate + L-Asparagine in the system. L-aspartate:L-glutamine amido-ligase (AMP-forming) (EC 6.3.5.4), encoded by lp_0980 or lp_3085.
- ATP + Ammonia + L-Aspartate <-> Diphosphate + AMP + L-Asparagine in the system. L-aspartate:ammonia ligase (AMP-forming) (EC 6.3.1.1, 6.3.5.4), encoded by lp_0957.
- H2O + L-Asparagine <-> Ammonia + L-Aspartate in the system. L-Asparagine amidohydrolase (EC 3.5.1.1, 3.5.1.38, 3.5.5.4), encoded by lp_2738.
- L-Aspartate <-> Ammonia + Fumarate in the system. L-aspartate ammonia-lyase (fumarate-forming) (EC 4.3.1.1), encoded by lp_1112 or lp_2830.
- L-Aspartate -> D-Aspartate in the system. aspartate racemase (EC 5.1.1.13), encoded by lp_1523.
- H2O + NAD+ + Succinate semialdehyde <-> NADH + Succinate + H+ in the system. succinate-semialdehyde:NAD+ oxidoreductase (EC 1.2.1.16, 1.2.1.24), encoded by lp_3092.
- H2O + NADP+ + Succinate semialdehyde <-> NADPH + Succinate + H+ in the system. succinate-semialdehyde:NADP+ oxidoreductase (EC 1.2.1.16, 1.2.1.79), encoded by lp_3092.

Genes: lp_3420, lp_0957, lp_2738, lp_1112, lp_2830, lp_1523, lp_0980, lp_3085, lp_3092, lp_0822, lp_1721